NT5009 (franciscozorrilla/melanie_screen_GEMs): Fatty acid synthesis
Organism: an organism or community that the file does not name
14 reactions and 6 genes.
The model file names no subsystems; reactions are grouped by the subsystem or pathway that their identifiers have in BiGG, VMH, KEGG or MetaCyc, so a group may be only a fragment of its pathway.

1. Fatty acid biosynthesis (n-C10:0) (C100SN)
   Acetoacetyl-ACP + 11 H+ + 3 Malonyl-[acyl-carrier protein] + 8 NADPH => 3 Acyl carrier protein + 3 CO2 + Decanoyl-ACP (n-C10:0ACP) + 4 H2O + 8 NADP+  (cytosol)
   Genes: CP001107_1_1055

2. Fatty acid biosynthesis (n-C12:0) (FASC120ACP)
   Decanoyl-ACP (n-C10:0ACP) + 3 H+ + Malonyl-[acyl-carrier protein] + 2 NADPH => Acyl carrier protein + CO2 + Dodecanoyl-ACP (n-C12:0ACP) + H2O + 2 NADP+  (cytosol)
   Genes: CP001107_1_1055

3. Fatty acid biosynthesis (n-C14:0) (FASC140ACP)
   Dodecanoyl-ACP (n-C12:0ACP) + 3 H+ + Malonyl-[acyl-carrier protein] + 2 NADPH => Acyl carrier protein + CO2 + H2O + Myristoyl-ACP (n-C14:0ACP) + 2 NADP+  (cytosol)
   Genes: CP001107_1_1055

4. Fatty acid biosynthesis (n-C16:0) (FASC160ACP)
   3 H+ + Malonyl-[acyl-carrier protein] + Myristoyl-ACP (n-C14:0ACP) + 2 NADPH => Acyl carrier protein + CO2 + H2O + 2 NADP+ + Palmitoyl-ACP (n-C16:0ACP)  (cytosol)
   Genes: CP001107_1_1055

5. Fatty acid biosynthesis (n-C18:0) (FASC180ACP)
   3 H+ + Malonyl-[acyl-carrier protein] + 2 NADPH + Palmitoyl-ACP (n-C16:0ACP) => Acyl carrier protein + CO2 + H2O + 2 NADP+ + Octadecanoyl-ACP (n-C18:0ACP)  (cytosol)
   Genes: CP001107_1_1055

6. Fatty acid biosynthesis (n-C20:0) (FASC200ACP)
   3 H+ + Malonyl-[acyl-carrier protein] + 2 NADPH + Octadecanoyl-ACP (n-C18:0ACP) => Acyl carrier protein + CO2 + H2O + 2 NADP+ + Eicosanoyl-ACP (n-C20:0)  (cytosol)
   Genes: CP001107_1_1055

7. Fatty acid biosynthesis (n-C18:1) (FASC181ACP)
   2 H+ + Malonyl-[acyl-carrier protein] + NADPH + Palmitoyl-ACP (n-C16:0ACP) => Acyl carrier protein + CO2 + H2O + NADP+ + Cis-octadec-11-enoyl-[acyl-carrier protein] (n-C18:1)  (cytosol)
   Genes: CP001107_1_1055

8. KAS HP2 (KAS_HP2)
   2 H+ + Malonyl-[acyl-carrier protein] + NADPH + Palmitoyl-ACP (n-C16:0ACP) => (R)-3-Hydroxyoctadecanoyl-[acyl-carrier protein] + Acyl carrier protein + CO2 + NADP+  (cytosol)
   Genes: CP001107_1_1055

9. Fatty acid biosynthesis (n-C16:1) (FASC161ACP)
   2 H+ + Malonyl-[acyl-carrier protein] + Myristoyl-ACP (n-C14:0ACP) + NADPH => Acyl carrier protein + CO2 + H2O + Cis-hexadec-9-enoyl-[acyl-carrier protein] (n-C16:1) + NADP+  (cytosol)
   Genes: CP001107_1_1055

10. KAS HP (KAS_HP)
   2 H+ + Malonyl-[acyl-carrier protein] + Myristoyl-ACP (n-C14:0ACP) + NADPH => R-3-hydroxypalmitoyl-[acyl-carrier protein] + Acyl carrier protein + CO2 + NADP+  (cytosol)
   Genes: CP001107_1_1055

11. Fatty acid biosynthesis (n-C14:1) (FASC141ACP)
   Dodecanoyl-ACP (n-C12:0ACP) + 2 H+ + Malonyl-[acyl-carrier protein] + NADPH => Acyl carrier protein + CO2 + H2O + NADP+ + Cis-tetradec-7-enoyl-[acyl-carrier protein] (n-C14:1)  (cytosol)
   Genes: CP001107_1_1055

12. B-ketoacyl synthetase (octadecanoate) (KAS13), EC 2.3.1.41
   Acetyl-CoA + 23 H+ + 8 Malonyl-CoA + 16 NADPH => 8 CO2 + 9 CoA + 7 H2O + 16 NADP+ + Octadecanoate (n-C18:0)  (cytosol)
   Genes: CP001107_1_2786 or (CP001107_1_2783 and CP001107_1_2786 and CP001107_1_2787 and CP001107_1_2788) or (CP001107_1_2785 and CP001107_1_2786 and CP001107_1_2787 and CP001107_1_2788)

13. B-ketoacyl synthetase (n-C18:1) (KAS17)
   Acetyl-CoA + 22 H+ + 8 Malonyl-CoA + 15 NADPH => 8 CO2 + 9 CoA + 7 H2O + 15 NADP+ + Octadecenoate (n-C18:1)  (cytosol)
   Genes: CP001107_1_2786 or (CP001107_1_2783 and CP001107_1_2786 and CP001107_1_2787 and CP001107_1_2788) or (CP001107_1_2785 and CP001107_1_2786 and CP001107_1_2787 and CP001107_1_2788)

14. B-ketoacyl synthetase (n-C16:1) (KAS7)
   Acetyl-CoA + 19 H+ + 7 Malonyl-CoA + 13 NADPH => 7 CO2 + 8 CoA + 6 H2O + Hexadecenoate (n-C16:1) + 13 NADP+  (cytosol)
   Genes: CP001107_1_2786 or (CP001107_1_2783 and CP001107_1_2786 and CP001107_1_2787 and CP001107_1_2788) or (CP001107_1_2785 and CP001107_1_2786 and CP001107_1_2787 and CP001107_1_2788)